Cardiolipin Biosynthesis CL(16:0/16:0/18:0/20:4(5Z,8Z,11Z,14Z)) (SMP0083393, PW084411)

Organism: Caenorhabditis elegans
Category: Metabolic

Reactions and transport:
1. NADH + Dihydroxyacetone phosphate + Hydrogen Ion => NAD + Glycerol 3-phosphate; catalysed by Glycerol-3-phosphate dehydrogenase [NAD(+)], cytoplasmic (gpdh-2)
2. Palmityl-CoA + Glycerol 3-phosphate => Coenzyme A + LPA(16:0/0:0); catalysed by Probable glycerol-3-phosphate acyltransferase, mitochondrial (acl-6)
3. Palmityl-CoA + LPA(16:0/0:0) => Coenzyme A + PA(16:0/16:0); catalysed by Putative 1-acyl-sn-glycerol-3-phosphate acyltransferase acl-1 (acl-1)
4. Transport: PA(16:0/16:0) [Mitochondrial Outer Membrane] => PA(16:0/16:0) [Mitochondrial Inner Membrane]
5. Cytidine triphosphate + PA(16:0/16:0) => Pyrophosphate + CDP-DG(16:0/16:0); catalysed by Phosphatidate cytidylyltransferase (cdgs-1); EC 2.7.7.41
6. Glycerol 3-phosphate + CDP-DG(16:0/16:0) => Cytidine monophosphate + PGP(16:0/16:0); catalysed by CDP-diacylglycerol--glycerol-3-phosphate 3-phosphatidyltransferase (pgs-1); EC 2.7.8.5
7. Water + PGP(16:0/16:0) => PG(16:0/16:0) + Phosphate; catalysed by Uncharacterized protein (F13D11.3)
8. PG(16:0/16:0) + CDP-DG(18:0/20:4(5Z,8Z,11Z,14Z)) => Cytidine monophosphate + CL(16:0/16:0/18:0/20:4(5Z,8Z,11Z,14Z)); catalysed by Probable cardiolipin synthase (CMP-forming) (crls-1)

Linked pathways:
Glycolysis via Dihydroxyacetone phosphate

Proteins:
Probable glycerol-3-phosphate dehydrogenase 2 (gpdh-2, P34517); Probable cardiolipin synthase (CMP-forming) (crls-1, O01916); Uncharacterized protein (F13D11.3, Q19388); CDP-diacylglycerol--glycerol-3-phosphate 3-phosphatidyltransferase (pgs-1, Q9BL79); Phosphatidate cytidylyltransferase (cdgs-1, P53439); Putative 1-acyl-sn-glycerol-3-phosphate acyltransferase acl-1 (acl-1, Q93841); Probable glycerol-3-phosphate acyltransferase, mitochondrial (acl-6, Q22949)

Metabolites:
CDP-DG(16:0/16:0); CDP-DG(18:0/20:4(5Z,8Z,11Z,14Z)); CL(16:0/16:0/18:0/20:4(5Z,8Z,11Z,14Z)); Coenzyme A; Cytidine monophosphate; Cytidine triphosphate; Dihydroxyacetone phosphate; Glycerol 3-phosphate; Hydrogen Ion; LPA(16:0/0:0); NAD; NADH; PA(16:0/16:0); PG(16:0/16:0); PGP(16:0/16:0); Palmityl-CoA; Phosphate; Pyrophosphate; Water

Summary:
Cardiolipin (CL) is an important component of the inner mitochondrial membrane where it constitutes about 20% of the total lipid composition. It is essential for the optimal function of numerous enzymes that are involved in mitochondrial energy metabolism (Wikipedia). Cardiolipin biosynthesis occurs mainly in the mitochondria, but there also exists an alternative synthesis route for CDP-diacylglycerol that takes place in the endoplasmic reticulum. This second route may supplement this pathway. All membrane-localized enzymes are coloured dark green in the image. First, dihydroxyacetone phosphate (or glycerone phosphate) from glycolysis is used by the cytosolic enzyme glycerol-3-phosphate dehydrogenase [NAD(+)] to synthesize sn-glycerol 3-phosphate. Second, the mitochondrial outer membrane enzyme glycerol-3-phosphate acyltransferase esterifies an acyl-group to the sn-1 position of sn-glycerol 3-phosphate to form 1-acyl-sn-glycerol 3-phosphate (lysophosphatidic acid or LPA). Third, the enzyme 1-acyl-sn-glycerol-3-phosphate acyltransferase converts LPA into phosphatidic acid (PA or 1,2-diacyl-sn-glycerol 3-phosphate) by esterifying an acyl-group to the sn-2 position of the glycerol backbone. PA is then transferred to the inner mitochondrial membrane to continue cardiolipin synthesis. Fourth, magnesium-dependent phosphatidate cytidylyltransferase catalyzes the conversion of PA into CDP-diacylglycerol. Fifth, CDP-diacylglycerol--glycerol-3-phosphate 3-phosphatidyltransferase synthesizes phosphatidylglycerophosphate (PGP). Sixth, phosphatidylglycerophosphatase and protein-tyrosine phosphatase dephosphorylates PGP to form phosphatidylglycerol (PG). Last, cardiolipin synthase catalyzes the synthesis of cardiolipin by transferring a phosphatidyl group from a second CDP-diacylglycerol to PG.